Organism: Rattus norvegicus
Category: Metabolic

Reactions and transport:
1. NADH + Dihydroxyacetone phosphate + Hydrogen Ion => NAD + Glycerol 3-phosphate; catalysed by Glycerol-3-phosphate dehydrogenase [NAD(+)], cytoplasmic (Gpd1l)
2. Octanoyl-CoA + Glycerol 3-phosphate => Coenzyme A + LPA(8:0/0:0); catalysed by Glycerol-3-phosphate acyltransferase 2, mitochondrial (Gpat2)
3. Transport: LPA(8:0/0:0) [Mitochondrial Outer Membrane] => LPA(8:0/0:0) [Endoplasmic Reticulum Membrane]
4. LPA(8:0/0:0) + Isooctadecanoyl-CoA => Coenzyme A + PA(8:0/i-18:0); catalysed by 1-acylglycerol-3-phosphate O-acyltransferase 1
5. Water + PA(8:0/i-18:0) => DG(8:0/i-18:0/0:0) + Phosphate; catalysed by Lipin 2
6. DG(8:0/i-18:0/0:0) + Isononadecanoyl-CoA => Coenzyme A + TG(8:0/i-18:0/i-19:0); catalysed by Diacylglycerol O-acyltransferase (Dgat1)

Linked pathways:
Glycolysis via Dihydroxyacetone phosphate

Proteins:
Glycerol-3-phosphate dehydrogenase [NAD(+)] (Gpd1l, D3ZAP9); Glycerol-3-phosphate acyltransferase 2, mitochondrial (Gpat2, D3ZI76); 1-acylglycerol-3-phosphate O-acyltransferase 1; Lipin 2; Diacylglycerol O-acyltransferase 1 (Dgat1, Q9ERM3)

Metabolites:
Coenzyme A; DG(8:0/i-18:0/0:0); Dihydroxyacetone phosphate; Glycerol 3-phosphate; Hydrogen Ion; Isononadecanoyl-CoA; Isooctadecanoyl-CoA; LPA(8:0/0:0); NAD; NADH; Octanoyl-CoA; PA(8:0/i-18:0); Phosphate; TG(8:0/i-18:0/i-19:0); Water

Description:
A triglyceride (TG, triacylglycerol, TAG, or triacylglyceride) is an ester derived from glycerol and three fatty acids. Triglycerides are the main constituents of body fat in humans and other animals, as well as vegetable fat. They are also present in the blood to enable the bidirectional transference of adipose fat and blood glucose from the liver, and are a major component of human skin oils (Wikipedia). De novo biosynthesis of triglycerides is also known as the phosphatidic acid pathway, and it is mainly associated with the liver and adipose tissue. All membrane-localized enzymes are coloured dark green in the image. First, dihydroxyacetone phosphate (or glycerone phosphate) from glycolysis is used by the cytosolic enzyme glycerol-3-phosphate dehydrogenase [NAD(+)] to synthesize sn-glycerol 3-phosphate. Second, the mitochondrial outer membrane enzyme glycerol-3-phosphate acyltransferase esterifies an acyl-group to the sn-1 position of sn-glycerol 3-phosphate to form 1-acyl-sn-glycerol 3-phosphate (lysophosphatidic acid or LPA). The next three steps are localized to the endoplasmic reticulum membrane. The enzyme 1-acyl-sn-glycerol-3-phosphate acyltransferase converts LPA into phosphatidic acid (1,2-diacyl-sn-glycerol 3-phosphate) by esterifying an acyl-group to the sn-2 position of the glycerol backbone. Next, magnesium-dependent phosphatidate phosphatase catalyzes the conversion of phosphatidic acid into diacylglycerol. Last, the enzyme diacylglycerol O-acyltransferase synthesizes triacylglycerol from diacylglycerol and a fatty acyl-CoA.

Pathway: De Novo Triacylglycerol Biosynthesis TG(8:0/i-18:0/i-19:0) (SMP0106640, PW107681)